Pathway: O-Antigen repeat unit biosynthesis - Listeria monocytogenes M7 (serotype 4a)
KEGG pathway lmq00542
Organism: Listeria monocytogenes M7 (serotype 4a) (Prokaryotes > Bacteria > Bacilli > Listeria)
Projected from a reference pathway through KEGG orthologs, so not all of it need apply to this organism.
Class: Metabolism > Glycan biosynthesis and metabolism

## Genes
  rfe (LMM7_0995): undacaprenyl-phosphate N-acetylglucosaminyltransferase [K02851; EC 2.7.8.33, 2.7.8.35]
  tagO (LMM7_2561): putative undecaprenyl-phosphate alpha-N-acetylglucosaminyltransferase [K02851; EC 2.7.8.33, 2.7.8.35]
